Transport, extracellular in an organism or community that the file does not name
Subsystem of modelCM (egreen18/LrGG_GEM), a genome-scale metabolic model of an organism or community that the file does not name. It holds 39 reactions and 24 genes.
The model file names no subsystems; reactions are grouped by the subsystem or pathway that their identifiers have in BiGG, VMH, KEGG or MetaCyc, so a group may be only a fragment of its pathway.

1. Acetaldehyde reversible transport (R_ACALDt)
   Acetaldehyde [extracellular space] ⇌ Acetaldehyde [cytosol]
   Genes: unknown gene
   Note: MetaNetX (MNX) Equation: MNXR354

2. N-acetyl-D-mannosamine transport via PTS (R_ACMANApts)
   Phosphoenolpyruvate [cytosol] + N-Acetyl-D-mannosamine [extracellular space] → Pyruvate [cytosol] + N-Acetyl-D-mannosamine 6-phosphate [cytosol]
   Genes: LGG_RS13550 and LGG_RS13555 and LGG_RS13560
   Note: MetaNetX (MNX) Equation: MNXR81472

3. L arganine reversible transport via proton symport (R_ARGt2r)
   H+ [extracellular space] + L-Arginine [extracellular space] → H+ [cytosol] + L-Arginine [cytosol]
   Genes: LGG_RS07850
   Note: MetaNetX (MNX) Equation: MNXR786

4. Butyrate transport via proton symport, reversible (R_BUTt2r)
   H+ [extracellular space] + Butyrate (n-C4:0) [extracellular space] ⇌ H+ [cytosol] + Butyrate (n-C4:0) [cytosol]
   Note: MetaNetX (MNX) Equation: MNXR983

5. Benzoate transport (diffusion) (R_BZt)
   Benzoate [extracellular space] ⇌ Benzoate [cytosol]
   Genes: unknown gene
   Note: MetaNetX (MNX) Equation: MNXR990

6. Choline transport via proton symport (R_CHLt2)
   H+ [extracellular space] + Choline [extracellular space] ⇌ H+ [cytosol] + Choline [cytosol]
   Note: MetaNetX (MNX) Equation: MNXR1146
BioCyc: META:TRANS-RXN-99

7. Citrate reversible transport via symport (R_CITt2r)
   H+ [extracellular space] + Citrate [extracellular space] → H+ [cytosol] + Citrate [cytosol]
   Genes: LGG_RS09250
   Note: MetaNetX (MNX) Equation: MNXR1176

8. CO2 transporter via diffusion (R_CO2t)
   CO2 [extracellular space] ⇌ CO2 [cytosol]
   Genes: unknown gene
   Note: MetaNetX (MNX) Equation: MNXR1225
BioCyc: META:TRANS-RXN0-545

9. Carnitine/butyrobetaine antiporter (R_CRNt7)
   L-Carnitine [extracellular space] + Gamma-butyrobetaine [cytosol] → L-Carnitine [cytosol] + Gamma-butyrobetaine [extracellular space]
   Note: MetaNetX (MNX) Equation: MNXR82054
BioCyc: META:TRANS-RXN-100

10. Deoxyribose transport via ABC system (R_DRIBabc)
   ATP [cytosol] + H2O [cytosol] + Deoxyribose [extracellular space] → ADP [cytosol] + Phosphate [cytosol] + H+ [cytosol] + Deoxyribose [cytosol]
   Genes: LGG_RS12825

11. Ethanolamine transport via diffusion  extracellular (R_ETHAt)
   Ethanolamine [extracellular space] ⇌ Ethanolamine [cytosol]
   Note: MetaNetX (MNX) Equation: MNXR1924
BioCyc: META:TRANS-RXN0-476

12. Fructose transport via PEP:Pyr PTS (f6p generating) (R_FRUpts2)
   Phosphoenolpyruvate [cytosol] + D-Fructose [extracellular space] → Pyruvate [cytosol] + D-Fructose 6-phosphate [cytosol]
   Genes: LGG_RS13550 and LGG_RS13555 and LGG_RS13560
   Note: MetaNetX (MNX) Equation: MNXR82882

13. L-fucose transport via proton symport (R_FUCt)
   H+ [extracellular space] + L-Fucose [extracellular space] ⇌ H+ [cytosol] + L-Fucose [cytosol]
   Note: MetaNetX (MNX) Equation: MNXR2336

14. D-glucose transport in via proton symport (R_GLCt2)
   D-Glucose [extracellular space] + H+ [extracellular space] → D-Glucose [cytosol] + H+ [cytosol]
   Genes: LGG_RS12830

15. Glyceraldehyde facilitated diffusion (R_GLYALDt)
   D-Glyceraldehyde [extracellular space] ⇌ D-Glyceraldehyde [cytosol]
   Genes: LGG_RS03025
   Note: MetaNetX (MNX) Equation: MNXR2741

16. Glycerol transport via channel (R_GLYCt)
   Glycerol [cytosol] ⇌ Glycerol [extracellular space]
   Genes: LGG_RS03025 or lcl_NC_013198_1_prot_WP_005685537_1_766
   Note: MetaNetX (MNX) Equation: MNXR69175
BioCyc: META:TRANS-RXN-131

17. Glycine reversible transport via proton symport (R_GLYt2r)
   H+ [extracellular space] + Glycine [extracellular space] ⇌ H+ [cytosol] + Glycine [cytosol]
   Genes: LGG_RS02910 or LGG_RS04780
   Note: MetaNetX (MNX) Equation: MNXR2778
BioCyc: META:TRANS-RXN-62B

18. Guanine reversible transport via proton symport (R_GUAt2r)
   H+ [extracellular space] + Guanine [extracellular space] → H+ [cytosol] + Guanine [cytosol]
   Genes: LGG_RS00835
   Note: MetaNetX (MNX) Equation: MNXR2847

19. H2O transport via diffusion (R_H2Ot)
   H2O [extracellular space] ⇌ H2O [cytosol]
   Genes: unknown gene
   Note: MetaNetX (MNX) Equation: MNXR2865
BioCyc: META:TRANS-RXN0-547;META:TRANS-RXN-145

20. R_H2St
   Hydrogen sulfide [extracellular space] ⇌ Hydrogen sulfide [cytosol]
   Genes: unknown gene
   Note: MetaNetX (MNX) Equation: MNXR31666

21. Hypoxanthine reversible transport via proton symport (R_HXANt2r)
   H+ [extracellular space] + Hypoxanthine [extracellular space] → H+ [cytosol] + Hypoxanthine [cytosol]
   Genes: LGG_RS00835
   Note: MetaNetX (MNX) Equation: MNXR3055

22. Potassium reversible transport  via proton symport (R_Kt2r)
   H+ [extracellular space] + Potassium [extracellular space] → H+ [cytosol] + Potassium [cytosol]
   Genes: lcl_NC_013198_1_prot_WP_014570051_1_2289
   Note: MetaNetX (MNX) Equation: MNXR3188
BioCyc: META:TRANS-RXN-3;META:TRANS-RXN-42

23. L lysine reversible transport via proton symport (R_LYSt2r)
   H+ [extracellular space] + L-Lysine [extracellular space] → H+ [cytosol] + L-Lysine [cytosol]
   Genes: lcl_NC_013198_1_prot_WP_005686067_1_1849
   Note: RHEA: 28911;28912;28913;28914
MetaNetX (MNX) Equation: MNXR3355
BioCyc: META:TRANS-RXN-58

24. Maltopentaose transport via ABC system (R_MALTPTabc)
   ATP [cytosol] + H2O [cytosol] + Maltopentaose [extracellular space] → ADP [cytosol] + Phosphate [cytosol] + H+ [cytosol] + Maltopentaose [cytosol]
   Genes: LGG_RS13255
   Note: MetaNetX (MNX) Equation: MNXR83274

25. Maltotetraose transport via ABC system (R_MALTTTRabc), EC 3.6.3
   ATP [cytosol] + H2O [cytosol] + Maltotetraose [extracellular space] → ADP [cytosol] + Phosphate [cytosol] + H+ [cytosol] + Maltotetraose [cytosol]
   Genes: LGG_RS13255
   Note: MetaNetX (MNX) Equation: MNXR83275
BioCyc: META:TRANS-RXN0-504

26. Melibiose transport in via symport (R_MELIBt2)
   H+ [extracellular space] + Melibiose [extracellular space] → H+ [cytosol] + Melibiose [cytosol]
   Genes: lcl_NC_013198_1_prot_WP_014569798_1_1833
   Note: MetaNetX (MNX) Equation: MNXR3479
BioCyc: META:TRANS-RXN-94

27. Sodium proton antiporter  HNA is 11 (R_NAt3_1)
   H+ [extracellular space] + Sodium [cytosol] → H+ [cytosol] + Sodium [extracellular space]
   Genes: lcl_NC_013198_1_prot_WP_014569386_1_924 or lcl_NC_013198_1_prot_WP_014569825_1_1934
   Note: MetaNetX (MNX) Equation: MNXR3783
BioCyc: META:TRANS-RXN-101

28. Sodium proton antiporter (H:NA is 1.5) (R_NAt3_15)
   3 H+ [extracellular space] + 2 Sodium [cytosol] → 3 H+ [cytosol] + 2 Sodium [extracellular space]
   Genes: lcl_NC_013198_1_prot_WP_014569211_1_602
   Note: MetaNetX (MNX) Equation: MNXR3784
BioCyc: META:TRANS-RXN-130

29. Ammonia reversible transport (R_NH4t)
   Ammonium [extracellular space] ⇌ Ammonium [cytosol]
   Genes: lcl_NC_013198_1_prot_WP_014569222_1_617 or unknown gene
   Note: MetaNetX (MNX) Equation: MNXR82602

30. Nmntp (R_NMNTP)
   H+ [extracellular space] + NMN [extracellular space] → H+ [cytosol] + NMN [cytosol]
   Note: MetaNetX (MNX) Equation: MNXR3832

31. O2 transport  diffusion (R_O2t)
   O2 [extracellular space] ⇌ O2 [cytosol]
   Genes: unknown gene
   Note: MetaNetX (MNX) Equation: MNXR3931
BioCyc: META:TRANS-RXN0-474

32. Pantothenate sodium symporter (R_PNTOt4)
   Sodium [extracellular space] + (R)-Pantothenate [extracellular space] ⇌ Sodium [cytosol] + (R)-Pantothenate [cytosol]
   Note: MetaNetX (MNX) Equation: MNXR4364
BioCyc: META:TRANS-RXN-117

33. Putrescine/ornithine antiporter (R_PTRCORNt7)
   Ornithine [cytosol] + Putrescine [extracellular space] ⇌ Putrescine [cytosol] + Ornithine [extracellular space]
   Genes: LGG_RS06015
   Note: MetaNetX (MNX) Equation: MNXR32286
BioCyc: META:TRANS-RXN0-211

34. L-serine via sodium symport (R_SERt4)
   Sodium [extracellular space] + L-Serine [extracellular space] → Sodium [cytosol] + L-Serine [cytosol]
   Genes: lcl_NC_013198_1_prot_WP_014569200_1_588
   Note: MetaNetX (MNX) Equation: MNXR4823
BioCyc: META:RXN0-4083

35. Spermidine transport out via proton antiport (R_SPMDt3)
   H+ [extracellular space] + Spermidine [cytosol] → H+ [cytosol] + Spermidine [extracellular space]
   Genes: lcl_NC_013198_1_prot_WP_005684266_1_510

36. Succinate transport via proton symport (R_SUCCt2r)
   H+ [extracellular space] + Succinate [extracellular space] ⇌ H+ [cytosol] + Succinate [cytosol]
   Note: MetaNetX (MNX) Equation: MNXR4949

37. L-threonine  via sodium symport (R_THRt4)
   Sodium [extracellular space] + L-Threonine [extracellular space] → Sodium [cytosol] + L-Threonine [cytosol]
   Genes: lcl_NC_013198_1_prot_WP_014569200_1_588
   Note: MetaNetX (MNX) Equation: MNXR5068

38. Urea transport via facilitate diffusion (R_UREAt)
   Urea [extracellular space] ⇌ Urea [cytosol]
   Genes: LGG_RS03025
   Note: MetaNetX (MNX) Equation: MNXR5300
BioCyc: META:TRANS-RXN0-460

39. Xanthine reversible transport (R_XANt)
   Xanthine [extracellular space] ⇌ Xanthine [cytosol]
   Genes: lcl_NC_013198_1_prot_WP_005688928_1_1034
   Note: MetaNetX (MNX) Equation: MNXR5349
BioCyc: META:TRANS-RXN0-561